Path2Models BMID000000142335: Benzoxazinoid biosynthesis
Organism: Mycobacterium tuberculosis 7199-99
1 reaction and 1 gene.
The model assigns no subsystems; reactions are grouped by the KEGG pathway of their KEGG reaction, so a group may be only a fragment of its pathway. Arrows are two-way because the pipeline did not curate directions.

reaction | equation | compartment | EC | gene rule | PMID
(1S,2R)-1-C-(indol-3-yl)glycerol 3-phosphate D-glyceraldehyde-3-phosphate-lyase | indole + D-glyceraldehyde 3-phosphate <-> (1S,2R)-1-C-(indol-3-yl)glycerol 3-phosphate(2-) | intracellular | 4.1.2.8, 4.2.1.20 | MT7199_1633 | -